One subsystem of GCA_001077535.2 (dienerlab/2026_strain_course), a genome-scale metabolic model of an organism or community that the file does not name: 20 reactions and 7 genes.

- ATP + CoA + Succinate ⇌ Phosphate + ADP + Succinyl-CoA in the cytosol. Succinate:CoA ligase (ADP-forming) (EC 6.2.1.5), no gene assigned. KEGG R00405; MetaNetX MNXR104635.
- Citrate ⇌ Isocitrate in the cytosol. citrate hydroxymutase (EC 4.2.1.3), encoded by CP011968_1_879. KEGG R01324; MetaNetX MNXR95384.
- NADP + Isocitrate → CO2 + NADPH + 2-Oxoglutarate in the cytosol. Isocitrate:NADP+ oxidoreductase (decarboxylating) (EC 1.1.1.42), encoded by CP011968_1_880. KEGG R00267; MetaNetX MNXR100781.
- NADP + Isocitrate ⇌ H+ + NADPH + Oxalosuccinate in the cytosol. Isocitrate:NADP+ oxidoreductase (decarboxylating) (EC 1.1.1.42), encoded by CP011968_1_880. KEGG R01899; MetaNetX MNXR105340.
- H+ + Oxalosuccinate → CO2 + 2-Oxoglutarate in the cytosol. oxalosuccinate carboxy-lyase (2-oxoglutarate-forming) (EC 1.1.1.42), encoded by CP011968_1_880. KEGG R00268; MetaNetX MNXR105305.
- NADP + D-threo-Isocitric acid ⇌ H+ + NADPH + Oxalosuccinate in the cytosol. Isocitrate:NADP+ oxidoreductase (EC 1.1.1.42), encoded by CP011968_1_880.
- NADP + D-erythro-Isocitric acid ⇌ H+ + NADPH + Oxalosuccinate in the cytosol. Isocitrate:NADP+ oxidoreductase (EC 1.1.1.42), encoded by CP011968_1_880.
- Isocitrate ⇌ H2O + cis-Aconitate in the cytosol. isocitrate hydro-lyase (cis-aconitate-forming) (EC 4.2.1.3), encoded by CP011968_1_879. KEGG R01900; MetaNetX MNXR95387.
- Citrate ⇌ H2O + cis-Aconitate in the cytosol. citrate hydro-lyase (cis-aconitate-forming) (EC 4.2.1.3), encoded by CP011968_1_879. KEGG R01325; MetaNetX MNXR95386.
- D-threo-Isocitric acid ⇌ H2O + cis-Aconitate in the cytosol. isocitrate hydro-lyase (cis-aconitate-forming) (EC 4.2.1.3), encoded by CP011968_1_879.
- D-erythro-Isocitric acid ⇌ H2O + cis-Aconitate in the cytosol. isocitrate hydro-lyase (cis-aconitate-forming) (EC 4.2.1.3), encoded by CP011968_1_879.
- H+ + ATP + CoA + Itaconate ⇌ Phosphate + ADP + Itaconyl-CoA in the cytosol. Itaconate:CoA ligase (ADP-forming) (EC 6.2.1.5), no gene assigned. KEGG R02404; MetaNetX MNXR100884.
- Citrate ⇌ D-threo-Isocitric acid in the cytosol. citrate hydroxymutase (EC 4.2.1.3), encoded by CP011968_1_879.
- NADP + D-threo-Isocitric acid → CO2 + NADPH + 2-Oxoglutarate in the cytosol. Isocitrate:NADP+ oxidoreductase (decarboxylating) (EC 1.1.1.42), encoded by CP011968_1_880.
- Citrate ⇌ D-erythro-Isocitric acid in the cytosol. citrate hydroxymutase (EC 4.2.1.3), encoded by CP011968_1_879.
- NADP + D-erythro-Isocitric acid → CO2 + NADPH + 2-Oxoglutarate in the cytosol. Isocitrate:NADP+ oxidoreductase (decarboxylating) (EC 1.1.1.42), encoded by CP011968_1_880.
- Pyruvate + ATP + H2CO3 → Phosphate + H+ + ADP + Oxaloacetate in the cytosol. Pyruvate:carbon-dioxide ligase (ADP-forming) (EC 6.4.1.1), encoded by CP011968_1_24. KEGG R00344; MetaNetX MNXR102391.
- H+ + CO2 + Acetyl-CoA + 2 Reducedferredoxin ⇌ Pyruvate + CoA + 2 Oxidizedferredoxin in the cytosol. pyruvate ferredoxin oxidoreductase (EC 1.2.7.1), no gene assigned.
- 2 H+ + Pyruvate + FMN + CoA → CO2 + Acetyl-CoA + FMNH2 in the cytosol. PDH2 (EC 1.2.7.1), no gene assigned.
- CoA + 2-Oxobutyrate + 2 Oxidizedferredoxin → H+ + CO2 + Propionyl-CoA + 2 Reducedferredoxin in the cytosol. 2-oxobutanoate:ferredoxin 2-oxidoreductase (CoA-propionylating) (EC 1.2.7.1), encoded by (CP011968_1_125 or CP011968_1_2145 or CP011968_1_2384) and CP011968_1_126.

Subsystem: reductive TCA cycle I